Organism: Bos taurus
Category: Metabolite Pathway / Metabolic
Propagated by homology from SMP0019184

## Reactions among these elements
1. Dihydroxyacetone phosphate + NADH => Glycerol 3-phosphate + NAD; enzyme: Glycerol-3-phosphate dehydrogenase [NAD(+)], cytoplasmic (GPD1)
2. Eicosanoyl-CoA + Glycerol 3-phosphate => Coenzyme A + LysoPA(20:0/0:0); enzyme: Glycerol-3-phosphate acyltransferase (GNPAT)
3. LysoPA(20:0/0:0) + Nervonoyl-CoA => Coenzyme A + PA(20:0/24:1(15Z)); enzyme: 1-Acyl-sn-glycerol-3-phosphate acyltransferase (AGPAT1)
4. PA(20:0/24:1(15Z)) + Water => DG(20:0/24:1(15Z)/0:0) + Phosphate; enzyme: Phosphatidate phosphatase
5. DG(20:0/24:1(15Z)/0:0) + Palmitoleyl-CoA => TG(20:0/24:1(15Z)/16:1(9Z)) + Coenzyme A; enzyme: Diacylglycerol O-acyltransferase

## Proteins
Glycerol-3-phosphate dehydrogenase [NAD(+)], cytoplasmic (GPD1, Q5EA88)

## Metabolites
Coenzyme A; DG(20:0/24:1(15Z)/0:0); Dihydroxyacetone phosphate; Eicosanoyl-CoA; Glycerol 3-phosphate; Hydrogen Ion; LysoPA(20:0/0:0); NAD; NADH; Nervonoyl-CoA; PA(20:0/24:1(15Z)); Palmitoleyl-CoA; Phosphate; TG(20:0/24:1(15Z)/16:1(9Z)); Water

## Summary
A triglyceride (TG, triacylglycerol, TAG, or triacylglyceride) is an ester derived from glycerol and three fatty acids. Triglycerides are the main constituents of body fat in humans and other animals, as well as vegetable fat. They are also present in the blood to enable the bidirectional transference of adipose fat and blood glucose from the liver, and are a major component of human skin oils. (Wikipedia) De novo biosynthesis of triglycerides is also known as the phosphatidic acid pathway, and it is mainly associated with the liver and adipose tissue. All membrane-localized enzymes are coloured dark green in the image. First, dihydroxyacetone phosphate (or glycerone phosphate) from glycolysis is used by the cytosolic enzyme glycerol-3-phosphate dehydrogenase [NAD(+)] to synthesize sn-glycerol 3-phosphate. Second, the mitochondrial outer membrane enzyme glycerol-3-phosphate acyltransferase esterifies an acyl-group to the sn-1 position of sn-glycerol 3-phosphate to form 1-acyl-sn-glycerol 3-phosphate (lysophosphatidic acid or LPA). The next three steps are localized to the endoplasmic reticulum membrane. The enzyme 1-acyl-sn-glycerol-3-phosphate acyltransferase converts LPA into phosphatidic acid (1,2-diacyl-sn-glycerol 3-phosphate) by esterifying an acyl-group to the sn-2 position of the glycerol backbone. Next, magnesium-dependent phosphatidate phosphatase catalyzes the conversion of phosphatidic acid into diacylglycerol. Last, the enzyme diacylglycerol O-acyltransferase synthesizes triacylglycerol from diacylglycerol and a fatty acyl-CoA.

## References
PMID 16305752, PMID 16276094, PMID 11860120, PMID 19393038, PMID 11827942, PMID 12077321

Pathway: De Novo Triacylglycerol Biosynthesis TG(20:0/24:1(15Z)/16:1(9Z)) (SMP0152813)